AGORA2 Staphylococcus epidermidis NIHLM087: Pyrimidine synthesis
Organism: Staphylococcus epidermidis NIHLM087
23 reactions and 15 genes.

1. Carbamoyl-Phosphate Synthase (Glutamine-Hydrolysing) (CBPS), EC 6.3.5.5
   2 ATP + L-glutamine + H2O + Bicarbonate => 2 ADP + Carbamoyl phosphate + L-glutamate + 2 H+ + phosphate  (cytosol)
   Genes: 979201.3.509_4.peg or 979201.3.510_1.peg

2. aspartate carbamoyltransferase (ASPCT), EC 2.1.3.2
   L-aspartate + Carbamoyl phosphate => N-Carbamoyl-L-aspartate + H+ + phosphate  (cytosol)
   Genes: 979201.3.507_5.peg

3. Dihydroorotase (DHORTS), EC 3.5.2.3
   (S)-dihydroorotate + H2O <=> N-Carbamoyl-L-aspartate + H+  (cytosol)
   Genes: 979201.3.508_6.peg

4. CTP Synthase (Glutamine) (CTPS2), EC 6.3.4.2
   ATP + L-glutamine + H2O + UTP => ADP + CTP + L-glutamate + 2 H+ + phosphate  (cytosol)
   Genes: 979201.3.2140_19.peg

5. dihydoorotic acid dehydrogenase (quinone8) (DHORD2), EC 1.3.5.2
   (S)-dihydroorotate + Ubiquinone-8 => Orotate + Ubiquinol-8  (cytosol)
   Genes: 979201.3.1860_7.peg

6. Orotidine-5-phosphate pyrophosphate phosphoribosyltransferase (OROTPT), EC 2.4.2.10
   Orotate + 5-Phospho-alpha-D-ribose 1-diphosphate => Orotidine 5-phosphate + Diphosphate  (cytosol)
   Genes: 979201.3.512_13.peg

7. Orotidine-5-Phosphate Decarboxylase (OMPDC), EC 4.1.1.23
   H+ + Orotidine 5-phosphate => CO2 + UMP  (cytosol)
   Genes: 979201.3.511_14.peg

8. dihydroorotic acid (menaquinone-8) (DHORD5), EC 1.3.5.2
   (S)-dihydroorotate + Menaquinone 8 => Menaquinol 8 + Orotate  (cytosol)
   Genes: 979201.3.1860_7.peg

9. Uridine Kinase (ATP:Uridine) (URIK1), EC 2.7.1.213, 2.7.1.48
   ATP + Uridine => ADP + H+ + UMP  (cytosol)
   Genes: HMPREF9993_RS07970 or udk [WP_001830824.1]

10. cytidine kinase (dCTP:Cytidine) (URIK10), EC 2.7.1.48
   Cytidine + dCTP => CMP + dCDP + H+  (cytosol)
   Genes: HMPREF9993_RS07970

11. cytidine kinase (dUTP:Cytidine) (URIK11), EC 2.7.1.48
   Cytidine + dUTP => CMP + dUDP + H+  (cytosol)
   Genes: HMPREF9993_RS07970

12. cytidine kinase (dATP:Cytidine) (URIK12), EC 2.7.1.48
   Cytidine + dATP => CMP + dADP + H+  (cytosol)
   Genes: HMPREF9993_RS07970

13. cytidine kinase (dGTP:Cytidine) (URIK13), EC 2.7.1.48
   Cytidine + dGTP => CMP + dGDP + H+  (cytosol)
   Genes: HMPREF9993_RS07970

14. cytidine kinase (dTTP:Cytidine) (URIK14), EC 2.7.1.48
   Cytidine + dTTP => CMP + dTDP + H+  (cytosol)
   Genes: HMPREF9993_RS07970

15. uridine kinase (GTP:Uridine) (URIK2), EC 2.7.1.48
   GTP + Uridine => GDP + H+ + UMP  (cytosol)
   Genes: HMPREF9993_RS07970 or udk [WP_001830824.1]

16. uridine kinase (ITP:Uridine) (URIK3), EC 2.7.1.48
   ITP(3-) + Uridine => H+ + IDP(3-) + UMP  (cytosol)
   Genes: HMPREF9993_RS07970 or udk [WP_001830824.1]

17. uridine kinase (UTP:Uridine) (URIK4), EC 2.7.1.48
   Uridine + UTP => H+ + UDP + UMP  (cytosol)
   Genes: HMPREF9993_RS07970

18. uridine kinase (dCTP:Uridine) (URIK5), EC 2.7.1.48
   dCTP + Uridine => dCDP + H+ + UMP  (cytosol)
   Genes: HMPREF9993_RS07970

19. uridine kinase (dUTP:Uridine) (URIK6), EC 2.7.1.48
   dUTP + Uridine => dUDP + H+ + UMP  (cytosol)
   Genes: HMPREF9993_RS07970

20. uridine kinase (dATP:Uridine) (URIK7), EC 2.7.1.48
   dATP + Uridine => dADP + H+ + UMP  (cytosol)
   Genes: HMPREF9993_RS07970

21. uridine kinase (dGTP:Uridine) (URIK8), EC 2.7.1.48
   dGTP + Uridine => dGDP + H+ + UMP  (cytosol)
   Genes: HMPREF9993_RS07970

22. uridine kinase (dTTP:Uridine) (URIK9), EC 2.7.1.48
   dTTP + Uridine => dTDP + H+ + UMP  (cytosol)
   Genes: HMPREF9993_RS07970

23. yUMP synthetase (YUMPS), EC 4.2.1.70
   alpha-D-Ribose 5-phosphate + uracil <=> H2O + Pseudouridine 5-phosphate  (cytosol)
   Genes: (HMPREF9993_RS02905 and HMPREF9993_RS10220) or (HMPREF9993_RS07325 and HMPREF9993_RS04195 and unknown genes and HMPREF9993_RS02540)